Nostoc-punctiforme (paromita98/RECONSTRUCTION-OF-GENOME-SCALE-METABOLIC-MODEL): L-lysine degradation IV
Organism: Nostoc punctiforme
3 reactions and 6 genes.

1. succinyl-CoA:3-hydroxy-3-methylglutarate CoA-transferase (rxn01503_c0), EC 2.8.3.13
   Succinyl-CoA + Meglutol <-> Succinate + HMG-CoA  (cytosol)

2. 5-Aminopentanoate:2-oxoglutarate aminotransferase (rxn01631_c0), EC 2.6.1.48
   2-Oxoglutarate + 5-Aminopentanoate <-> L-Glutamate + 5-Oxopentanoate  (cytosol)
   Genes: NC_010628_1_2377417_2378664 or NC_010628_1_6144771_6143614

3. glutarate-semialdehyde:NAD+ oxidoreductase (rxn01729_c0), EC 1.2.1.20
   H2O + NAD + 5-Oxopentanoate <-> 2 H+ + NADH + Glutarate  (cytosol)
   Genes: NC_010628_1_1438421_1439863 or NC_010628_1_4071061_4069730 or NC_010628_1_5750450_5749086 or NC_010628_1_6551287_6552795

Genes: NC_010628_1_2377417_2378664, NC_010628_1_6144771_6143614, NC_010628_1_1438421_1439863, NC_010628_1_4071061_4069730, NC_010628_1_5750450_5749086, NC_010628_1_6551287_6552795